# Quorum sensing - Sulfitobacter sp. CB2047
KEGG pathway sulb02024
Organism: Sulfitobacter sp. CB2047 (Prokaryotes > Bacteria > Alphaproteobacteria > Sulfitobacter)
Derived from the reference map by orthology, which does not show that the pathway is active here.
Only part of this genome's gene assignments is listed here.
Class: Cellular Processes > Cellular community - prokaryotes

Quorum sensing (QS) is a regulatory system that allows bacteria to share information about cell density and adjust gene expression accordingly. All QS bacteria produce and release chemical signal molecules called autoinducers (AIs) that increase in concentration as a function of cell density. The most commonly studied AIs belong to one of the following three categories: acylated homoserine lactones, also referred to as AI-1, used by Gram-negative bacteria; peptide signals, used by Gram-positive bacteria; and AI-2, used by both Gram-negative and Gram-positive bacteria. QS can be divided into at least 4 steps: production of AIs by the bacterial cell; release of AIs, either actively or passively, into the surrounding environment; recognition of AIs by specific receptors; and leading to changes in gene regulation once they exceed a threshold concentration. The processes controlled by QS include virulence, competence, conjugation, antibiotic production, motility, sporulation, and biofilm formation.

[Genes]
- ribA (IV89_000597): GTP cyclohydrolase II [K01497; EC 3.5.4.25]
- IV89_001714: 3-deoxy-7-phosphoheptulonate synthase [K01626; EC 2.5.1.54]
- IV89_001568: anthranilate synthase component I [K01657; EC 4.1.3.27]
- IV89_001565: anthranilate synthase component II [K01658; EC 4.1.3.27]
- IV89_000037: AMP-binding protein [K01897; EC 6.2.1.3]
- IV89_000684: branched-chain amino acid transport system ATP-binding protein [K01995]
- IV89_001710: branched-chain amino acid transport system ATP-binding protein [K01995]
- IV89_002149: branched-chain amino acid transport system ATP-binding protein [K01995]
- IV89_003262: branched-chain amino acid transport system ATP-binding protein [K01995]
- IV89_003287: branched-chain amino acid transport system ATP-binding protein [K01995]
- IV89_003565: branched-chain amino acid transport system ATP-binding protein [K01995]
- IV89_000688: branched-chain amino acid transport system ATP-binding protein [K01996]
- IV89_001708: branched-chain amino acid transport system ATP-binding protein [K01996]
- IV89_002150: branched-chain amino acid transport system ATP-binding protein [K01996]
- IV89_003261: branched-chain amino acid transport system ATP-binding protein [K01996]
- IV89_003286: branched-chain amino acid transport system ATP-binding protein [K01996]
- IV89_003566: branched-chain amino acid transport system ATP-binding protein [K01996]
- IV89_000685: branched-chain amino acid transport system permease protein [K01997]
- IV89_001706: branched-chain amino acid transport system permease protein [K01997]
- IV89_002147: branched-chain amino acid transport system permease protein [K01997]
- IV89_003263: branched-chain amino acid transport system permease protein [K01997, K01998]
- IV89_003289: branched-chain amino acid transport system permease protein [K01997]
- IV89_003563: branched-chain amino acid transport system permease protein [K01997]
- IV89_000686: branched-chain amino acid transport system permease protein [K01998]
- IV89_001705: branched-chain amino acid transport system permease protein [K01998]
- IV89_003288: branched-chain amino acid transport system permease protein [K01998]
- IV89_003564: branched-chain amino acid transport system permease protein [K01998]
- IV89_000687: branched-chain amino acid transport system substrate-binding protein [K01999]
- IV89_001711: branched-chain amino acid transport system substrate-binding protein [K01999]
- IV89_002146: branched-chain amino acid transport system substrate-binding protein [K01999]
- IV89_003264: branched-chain amino acid transport system substrate-binding protein [K01999]
- IV89_003290: branched-chain amino acid transport system substrate-binding protein [K01999]
- IV89_003562: branched-chain amino acid transport system substrate-binding protein [K01999]
- IV89_001461: ABC transporter ATP-binding protein [K02031]
- IV89_003221: ABC transporter ATP-binding protein [K02031]
- IV89_001460: peptide ABC transporter substrate-binding protein [K02035]
- secA (IV89_000305): (GenBank) preprotein translocase subunit SecA [K03070; EC 7.4.2.8]
- secB (IV89_000363): (GenBank) protein-export chaperone SecB [K03071]
- secE (IV89_000865): (GenBank) preprotein translocase subunit SecE [K03073]
- secG (IV89_002307): (GenBank) preprotein translocase subunit SecG [K03075]
- secY (IV89_000904): (GenBank) preprotein translocase subunit SecY [K03076]
- ffh (IV89_000799): (GenBank) signal recognition particle protein [K03106; EC 3.6.5.4]
- ftsY (IV89_001364): (GenBank) signal recognition particle-docking protein FtsY [K03110]
- yajC (IV89_002212): (GenBank) preprotein translocase subunit YajC [K03210]
- yidC (IV89_000923): (GenBank) membrane protein insertase YidC [K03217]
- hfq (IV89_001793): host factor-I protein [K03666]
- ribD (IV89_001282): diaminohydroxyphosphoribosylaminopyrimidine deaminase / 5-amino-6-(5-phosphoribosylamino)uracil reductase [K11752; EC 3.5.4.26, 1.1.1.193]
